One subsystem of ASYN (opencobra/COBRA.papers), a genome-scale metabolic model of Homo sapiens: 7 reactions and 4 genes.

1. Phosphatidylinositol-3,4-Bisphosphate 4-Phosphatase, EC 3.1.3.66
   H2O + Phosphatidylinositol 4,5-Bisphosphate ⇌ Orthophosphate + 1-Phosphatidyl-1D-Myo-Inositol 5-Phosphate  (nucleus)
   Evidence: PMID 11756679, 7556092, 7567999, 9295334, 9356448

2. Phosphatidylinositol-3,4,5-Trisphosphate 3-Phosphatase, EC 3.1.3.67
   H2O + 1-Phosphatidyl-1D-Myo-Inositol 5-Phosphate ⇌ 1-Phosphatidyl-1D-Myo-Inositol + Orthophosphate  (nucleus)
   Evidence: PMID 7556092, 9367831

3. Phosphatidylinositol-3,4-Bisphosphate 4-Phosphatase, EC 3.1.3.66
   H2O + 1-Phosphatidyl-1D-Myo-Inositol 4-Phosphate ⇌ 1-Phosphatidyl-1D-Myo-Inositol + Orthophosphate  (nucleus)
   Evidence: PMID 7556092

4. Phosphatidylinositol-3,4-Bisphosphate 4-Phosphatase, EC 3.1.3.66
   H2O + 1-Phosphatidyl-1D-Myo-Inositol 3,5-Bisphosphate ⇌ Orthophosphate + 1-Phosphatidyl-1D-Myo-Inositol 5-Phosphate  (cytosol)
   Genes: MTMR3 or MTMR3 or MTMR3 or MTMR2
   Evidence: PMID 7556092
   Note: Recin 1 had irreversible version - PI35P3P - GPR from PI35P3P was added - May 2011 IT

5. RE3270C
   H2O + 1-Phosphatidyl-1D-Myo-Inositol 3-Phosphate ⇌ Orthophosphate + 1-Phosphatidyl-1D-Myo-Inositol  (cytosol)
   Evidence: PMID 7556092
   Note: IT - fixed proton

6. Phospholipase D, EC 3.1.4.4
   H2O + 1-Phosphatidyl-1D-Myo-Inositol ⇌ H+ + Phosphatidate + Myo-Inositol  (cytosol)
   Genes: PLD2
   Evidence: PMID 3135804

7. Phospholipase D, EC 3.1.4.4
   H2O + 1-Phosphatidyl-1D-Myo-Inositol ⇌ H+ + Phosphatidate + Myo-Inositol  (endoplasmic reticulum)
   Genes: PLD1
   Evidence: PMID 3135804

Genes: MTMR3, MTMR2, PLD2, PLD1

Subsystem: Phosphatidylinositol phosphate metabolism